AGORA2 Lactobacillus paracasei subsp paracasei 8700 2: Pentose phosphate pathway
Organism: Lactobacillus paracasei subsp paracasei 8700 2
21 reactions and 29 genes.
Reactions are grouped by the subsystem they have in other AGORA2 strains.

1. Deoxyribokinase (DRBK), EC 2.7.1.15
   ATP + 2-deoxy-D-ribose → 2-deoxy-D-ribose 5-phosphate(2-) + ADP + H+  (cytoplasm)
   Genes: 537973.8.peg.2372

2. 2-Deoxy-D-ribose-5-phosphate acetaldehyde-lyase (DRPAr), EC 4.1.2.4
   2-deoxy-D-ribose 5-phosphate(2-) ⇌ Acetaldehyde + Glyceraldehyde 3-phosphate  (cytoplasm)
   Genes: 537973.8.peg.1153 or 537973.8.peg.2315

3. 2-dehydro-3-deoxy-D-gluconate-6-phosphate (EDA_R), EC 4.1.2.14
   2-Dehydro-3-deoxy-D-gluconate 6-phosphate ⇌ Glyceraldehyde 3-phosphate + Pyruvate  (cytoplasm)
   Genes: 537973.8.1192_1.peg or 537973.8.1470_1.peg or 537973.8.1503_1.peg or 537973.8.1545_1.peg

4. 2-Deoxy-D-Ribose 1-Phosphate 1, 5-Phosphomutase Ec:5.4.2.7 (r0570)
   2-Deoxy-D-ribose 1-phosphate ⇌ 2-deoxy-D-ribose 5-phosphate(2-)  (cytoplasm)
   Genes: 537973.8.peg.2316

5. beta-D-Glucose-6-phosphateNADP+ 1-oxoreductase (G6PBDH), EC 1.1.1.49
   beta-D-glucose 6-phosphate + NADP+ ⇌ 6-phospho-D-glucono-1,5-lactone + H+ + NADPH  (cytoplasm)
   Genes: 537973.8.2707_46.peg

6. 6-Phosphogluconolactonase (PGL), EC 3.1.1.31
   6-phospho-D-glucono-1,5-lactone + H2O → 6-Phospho-D-gluconate + H+  (cytoplasm)
   Genes: 537973.8.601_32.peg

7. Phosphogluconate Dehydrogenase (GND), EC 1.1.1.351, 1.1.1.44
   6-Phospho-D-gluconate + NADP+ → CO2 + NADPH + D-ribulose 5-phosphate(2-)  (cytoplasm)
   Genes: 537973.8.1387_18.peg or 537973.8.1575_18.peg or 537973.8.713_18.peg

8. Ribulose 5-Phosphate 3-Epimerase (RPE), EC 5.1.3.1
   D-ribulose 5-phosphate(2-) ⇌ D-xylulose 5-phosphate(2-)  (cytoplasm)
   Genes: 537973.8.peg.654

9. D-Xylulose 5-phosphate D-glyceraldehyde-3-phosphate-lyase (XU5PG3PL), EC 4.1.2.22
   phosphate + D-xylulose 5-phosphate(2-) → Acetyl phosphate + Glyceraldehyde 3-phosphate + H2O  (cytoplasm)
   Genes: 537973.8.peg.1325

10. Ribose-5-Phosphate Isomerase (RPI), EC 5.3.1.6
   alpha-D-Ribose 5-phosphate ⇌ D-ribulose 5-phosphate(2-)  (cytoplasm)
   Genes: 537973.8.1506_39.peg or 537973.8.1826_39.peg

11. glucose 6-phosphate dehydrogenase (G6PDH2)
   D-Glucose 6-phosphate + NADP+ → 6-phospho-D-glucono-1,5-lactone + H+ + NADPH  (cytoplasm)
   Genes: 537973.8.2707_46.peg

12. Gluconate dehydratase (GLCND), EC 4.2.1.39
   D-gluconate → 2-Dehydro-3-deoxy-D-gluconate + H2O  (cytoplasm)
   Genes: 537973.8.peg.1466

13. gluconokinase (GNK), EC 2.7.1.12
   ATP + D-gluconate → 6-Phospho-D-gluconate + ADP + H+  (cytoplasm)
   Genes: 537973.8.peg.1388

14. beta-D-Glucose:NAD+ 1-oxoreductase (GNOX), EC 1.1.1.47
   beta D-glucose + NAD+ ⇌ Gluconolactone + H+ + NADH  (cytoplasm)
   Genes: 537973.8.2179_16.peg

15. beta-D-Glucose:NADP+ 1-oxoreductase (GNOXy), EC 1.1.1.47
   beta D-glucose + NADP+ ⇌ Gluconolactone + H+ + NADPH  (cytoplasm)
   Genes: 537973.8.2179_16.peg

16. ATPSedoheptulose 7-phosphate 1-phosphotransferase (PFK_3), EC 2.7.1.11
   ATP + Sedoheptulose 7-phosphate → ADP + H+ + Sedoheptulose 1,7-bisphosphate  (cytoplasm)
   Genes: 537973.8.peg.150

17. Sedoheptulose 1,7-bisphosphate D-glyceraldehyde-3-phosphate-lyase (FBA3), EC 4.1.2.13
   Sedoheptulose 1,7-bisphosphate ⇌ Dihydroxyacetone phosphate + D-Erythrose 4-phosphate  (cytoplasm)
   Genes: 537973.8.peg.1529 or 537973.8.peg.1591 or 537973.8.peg.2390 or 537973.8.peg.2410 or 537973.8.peg.2484

18. Phosphopentomutase (PPM), EC 5.4.2.-, 5.4.2.2, 5.4.2.7
   alpha-D-Ribose 1-phosphate ⇌ alpha-D-Ribose 5-phosphate  (cytoplasm)
   Genes: 537973.8.peg.2316

19. Phosphoribosylpyrophosphate Synthetase (PRPPS), EC 2.7.6.1
   ATP + alpha-D-Ribose 5-phosphate ⇌ AMP + H+ + 5-Phospho-alpha-D-ribose 1-diphosphate  (cytoplasm)
   Genes: 537973.8.peg.1086 or 537973.8.peg.1119

20. Ribokinase (RBK), EC 2.7.1.15
   ATP + D-ribose → ADP + H+ + alpha-D-Ribose 5-phosphate  (cytoplasm)
   Genes: 537973.8.peg.2372

21. Xylulokinase (XYLK), EC 2.7.1.17
   ATP + D-xylulose → ADP + H+ + D-xylulose 5-phosphate(2-)  (cytoplasm)
   Genes: 537973.8.peg.1314

Genes: 537973.8.peg.2372, 537973.8.peg.1153, 537973.8.peg.2315, 537973.8.1192_1.peg, 537973.8.1470_1.peg, 537973.8.1503_1.peg, 537973.8.1545_1.peg, 537973.8.peg.1529, 537973.8.peg.1591, 537973.8.peg.2390, 537973.8.peg.2410, 537973.8.peg.2484, 537973.8.2707_46.peg, 537973.8.peg.1466, 537973.8.1387_18.peg, 537973.8.1575_18.peg, 537973.8.713_18.peg, 537973.8.peg.1388, 537973.8.2179_16.peg, 537973.8.peg.150, 537973.8.601_32.peg, 537973.8.peg.2316, 537973.8.peg.1086, 537973.8.peg.1119, 537973.8.peg.654, 537973.8.1506_39.peg, 537973.8.1826_39.peg, 537973.8.peg.1325, 537973.8.peg.1314